Pinene, camphor and geraniol degradation - Idiomarina sp. PL1-037
KEGG pathway idp00907
Organism: Idiomarina sp. PL1-037 (Prokaryotes > Bacteria > other Gammaproteobacteria > Idiomarina)
Genes are placed on KEGG's reference pathway by orthology. The organism may not use every step.
Class: Metabolism > Metabolism of terpenoids and polyketides

[Reactions]
  3-Hydroxy-3-(4-methylpent-3-en-1-yl)glutaryl-CoA => 7-Methyl-3-oxo-6-octenoyl-CoA. 3-Hydroxy-3-(4-methylpent-3-en-1-yl)glutaryl-CoA <=> 7-Methyl-3-oxo-6-octenoyl-CoA + Acetate (R08090, EC 4.1.3.4). Catalysed by hydroxymethylglutaryl-CoA lyase: U0358_05535.
  7-Methyl-3-oxo-6-octenoyl-CoA => 5-Methylhex-4-enoyl-CoA. 7-Methyl-3-oxo-6-octenoyl-CoA + CoA <=> 5-Methylhex-4-enoyl-CoA + Acetyl-CoA (R08091, EC 2.3.1.16). Catalysed by acetyl-CoA acyltransferase: fadA (U0358_00365), fadI (U0358_04925).
  (2E)-5-Methylhexa-2,4-dienoyl-CoA => 3-Hydroxy-5-methylhex-4-enoyl-CoA. (2E)-5-Methylhexa-2,4-dienoyl-CoA + H2O <=> 3-Hydroxy-5-methylhex-4-enoyl-CoA (R08093, EC 4.2.1.17). Catalysed by 3-hydroxyacyl-CoA dehydrogenase / enoyl-CoA hydratase / 3-hydroxybutyryl-CoA epimerase: fadJ (U0358_04930); 3-hydroxyacyl-CoA dehydrogenase / enoyl-CoA hydratase / 3-hydroxybutyryl-CoA epimerase / enoyl-CoA isomerase: fadB (U0358_00370).
  3-Hydroxy-5-methylhex-4-enoyl-CoA => 5-Methyl-3-oxo-4-hexenoyl-CoA. 3-Hydroxy-5-methylhex-4-enoyl-CoA + NAD+ <=> 5-Methyl-3-oxo-4-hexenoyl-CoA + NADH + H+ (R08094, EC 1.1.1.35). Catalysed by 3-hydroxyacyl-CoA dehydrogenase / enoyl-CoA hydratase / 3-hydroxybutyryl-CoA epimerase: fadJ; 3-hydroxyacyl-CoA dehydrogenase / enoyl-CoA hydratase / 3-hydroxybutyryl-CoA epimerase / enoyl-CoA isomerase: fadB.
  5-Methyl-3-oxo-4-hexenoyl-CoA => 3-Methylcrotonyl-CoA. 5-Methyl-3-oxo-4-hexenoyl-CoA + CoA <=> 3-Methylcrotonyl-CoA + Acetyl-CoA (R08095, EC 2.3.1.16). Catalysed by acetyl-CoA acyltransferase: fadA, fadI.
  cis-2-Methyl-5-isopropylhexa-2,5-dienoyl-CoA => 3-Hydroxy-2,6-dimethyl-5-methylene-heptanoyl-CoA. cis-2-Methyl-5-isopropylhexa-2,5-dienoyl-CoA + H2O <=> 3-Hydroxy-2,6-dimethyl-5-methylene-heptanoyl-CoA (R06411, EC 4.2.1.17). Catalysed by 3-hydroxyacyl-CoA dehydrogenase / enoyl-CoA hydratase / 3-hydroxybutyryl-CoA epimerase: fadJ; 3-hydroxyacyl-CoA dehydrogenase / enoyl-CoA hydratase / 3-hydroxybutyryl-CoA epimerase / enoyl-CoA isomerase: fadB.
  trans-2-Methyl-5-isopropylhexa-2,5-dienoyl-CoA => 3-Hydroxy-2,6-dimethyl-5-methylene-heptanoyl-CoA. trans-2-Methyl-5-isopropylhexa-2,5-dienoyl-CoA + H2O <=> 3-Hydroxy-2,6-dimethyl-5-methylene-heptanoyl-CoA (R06412, EC 4.2.1.17). Catalysed by 3-hydroxyacyl-CoA dehydrogenase / enoyl-CoA hydratase / 3-hydroxybutyryl-CoA epimerase: fadJ; 3-hydroxyacyl-CoA dehydrogenase / enoyl-CoA hydratase / 3-hydroxybutyryl-CoA epimerase / enoyl-CoA isomerase: fadB.
